Degradation of aromatic compounds - Microbacterium hominis
KEGG pathway mhos01220
Organism: Microbacterium hominis (Prokaryotes > Bacteria > Actinomycetota > Microbacterium)
Genes are placed on KEGG's reference pathway by orthology. The organism may not use every step.
Only part of this genome's gene assignments is listed here.
Class: Pathway map

Homoprotocatechuate degradation, homoprotocatechuate => 2-oxohept-3-enedioate (module M00533, partly present)
1) 3,4-Dihydroxyphenylacetate => 2-Hydroxy-5-carboxymethylmuconate semialdehyde. Reaction R03303.
2) 2-Hydroxy-5-carboxymethylmuconate semialdehyde => 5-Carboxymethyl-2-hydroxymuconate. 2-Hydroxy-5-carboxymethylmuconate semialdehyde + NAD+ + H2O <=> 5-Carboxymethyl-2-hydroxymuconate + NADH + H+ (R04418, EC 1.2.1.60). Catalysed by 5-carboxymethyl-2-hydroxymuconic-semialdehyde dehydrogenase: hpaE (CXR34_14355).
3) 5-Carboxymethyl-2-hydroxymuconate => 5-Carboxy-2-oxohept-3-enedioate. Reaction R04379.
4) 5-Carboxy-2-oxohept-3-enedioate => 2-Hydroxyhepta-2,4-dienedioate. 5-Carboxy-2-oxohept-3-enedioate <=> 2-Hydroxyhepta-2,4-dienedioate + CO2 (R04380, EC 4.1.1.68). Catalysed by 5-oxopent-3-ene-1,2,5-tricarboxylate decarboxylase / 2-hydroxyhepta-2,4-diene-1,7-dioate isomerase: CXR34_14345.
5) 2-Hydroxyhepta-2,4-dienedioate => 2-Oxohept-3-enedioate. 2-Oxohept-3-enedioate <=> 2-Hydroxyhepta-2,4-dienedioate (R04134, EC 5.3.3.-). Catalysed by 5-oxopent-3-ene-1,2,5-tricarboxylate decarboxylase / 2-hydroxyhepta-2,4-diene-1,7-dioate isomerase: CXR34_14345.

Further reactions
  2-Carboxy-2,5-dihydro-5-oxofuran-2-acetate => 2-Oxo-2,3-dihydrofuran-5-acetate. 2-Carboxy-2,5-dihydro-5-oxofuran-2-acetate <=> 2-Oxo-2,3-dihydrofuran-5-acetate + CO2 (R03470, EC 4.1.1.44). Catalysed by 4-carboxymuconolactone decarboxylase: CXR34_00430.
  epsilon-Caprolactone => 6-Hydroxyhexanoic acid. epsilon-Caprolactone + H2O <=> 6-Hydroxyhexanoic acid (R03751, EC 3.1.1.83). Catalysed by epsilon-lactone hydrolase: CXR34_00665.
  (4R,7R)-4-Isopropenyl-7-methyl-2-oxo-oxepanone => (3R)-6-Hydroxy-3-isopropenyl-heptanoate. (4R,7R)-4-Isopropenyl-7-methyl-2-oxo-oxepanone + H2O <=> (3R)-6-Hydroxy-3-isopropenyl-heptanoate (R06390, EC 3.1.1.83). Catalysed by epsilon-lactone hydrolase: CXR34_00665.
  1-Hydroxymethylnaphthalene => 1-Naphthaldehyde. 1-Hydroxymethylnaphthalene + NAD+ <=> 1-Naphthaldehyde + NADH + H+ (R06917, EC 1.1.1.1). Catalysed by alcohol dehydrogenase, propanol-preferring: CXR34_00700.
  (2-Naphthyl)methanol => 2-Naphthaldehyde. (2-Naphthyl)methanol + NAD+ <=> 2-Naphthaldehyde + NADH + H+ (R06927, EC 1.1.1.1). Catalysed by alcohol dehydrogenase, propanol-preferring: CXR34_00700.
